Alternate Carbon Metabolism in an organism or community that the file does not name
Subsystem of SRR9275304.asm1 (Gibbons-Lab/2021_microbiome_course_data), a genome-scale metabolic model of an organism or community that the file does not name. It holds 105 reactions and 76 genes.
The model file names no subsystems; reactions are grouped by the subsystem or pathway that their identifiers have in BiGG, VMH, KEGG or MetaCyc, so a group may be only a fragment of its pathway.

- (S)-Propane-1,2-diol [extracellular space] <-> (S)-Propane-1,2-diol [cytosol]. S-Propane-1,2-diol facilitated transport, encoded by k141_31_69.
- H+ + L-Lactaldehyde + NADH <-> (S)-Propane-1,2-diol + NAD+ in the cytosol. Lacaldehyde reductase (S-propane-1,2-diol forming) (EC 1.1.1.77), encoded by k141_38_31 or k141_53_150 or k141_53_55 or k141_70_57.
- 2-dehydro-3-deoxy-D-arabinonate <-> Glycolaldehyde + Pyruvate in the cytosol. 2-dehydro-3-deoxy-D-arabinonate Aldolase, encoded by k141_56_17.
- 2-Dehydro-D-gluconate + H+ + NADH -> D-Gluconate + NAD+ in the cytosol. 2-dehydro-D-gluconate reductase (NADH), encoded by k141_37_140.
- D-Gluconate + NAD+ <-> 5-Dehydro-D-gluconate + H+ + NADH in the cytosol. 5-keto-D-gluconate 5-reductase, encoded by k141_29_4.
- 5-Dehydro-D-gluconate + H+ + NADPH -> D-Gluconate + NADP+ in the cytosol. 5-dehydro-D-gluconate reductase (EC 1.1.1.69), encoded by k141_29_4.
- ATP + D-Gluconate -> 6-Phospho-D-gluconate + ADP + H+ in the cytosol. Gluconokinase (EC 2.7.1.12), encoded by k141_19_23 or k141_1_12.
- 6-Phospho-D-gluconate + H2O -> D-Gluconate + Phosphate in the cytosol. Phosphogluconate phosphatase, encoded by k141_45_40.
- 5-Dehydro-D-gluconate + H+ + NADH <-> L-Idonate + NAD+ in the cytosol. L-idonate 5-dehydrogenase (EC 1.1.1.264, 1.1.1.366), no gene assigned.
- 2-Dehydro-D-gluconate + H+ + NADPH -> D-Gluconate + NADP+ in the cytosol. 2-dehydro-D-gluconate reductase (NADPH) (EC 1.1.1.215), encoded by k141_37_140.
- N-Acetylneuraminate -> N-Acetyl-D-mannosamine + Pyruvate in the cytosol. N-Acetylneuraminate lyase (EC 4.1.3.3), encoded by k141_56_17.
- N-Acetyl-D-mannosamine + ATP -> N-Acetyl-D-mannosamine 6-phosphate + ADP + H+ in the cytosol. N-acetyl-D-mannosamine kinase (EC 2.7.1.60), encoded by k141_53_167 or k141_53_194.
- N-Acetyl-D-mannosamine 6-phosphate <-> N-Acetyl-D-glucosamine 6-phosphate in the cytosol. N-acetylmannosamine 6-phosphate epimerase (EC 5.1.3.9), no gene assigned.
- N-Acetyl-D-glucosamine 6-phosphate + H2O -> Acetate + D-Glucosamine 6-phosphate in the cytosol. N-acetylglucosamine-6-phosphate deacetylase (EC 3.5.1.25), encoded by k141_61_158.
- D-Glucosamine 6-phosphate + H2O -> D-Fructose 6-phosphate + Ammonium in the cytosol. Glucosamine-6-phosphate deaminase (EC 3.5.99.6), encoded by k141_61_159.
- D-Fructose 6-phosphate + H2O -> D-Fructose + Phosphate in the cytosol. D-fructose 6-phosphate phosphatase, encoded by k141_38_117 or k141_70_62.
- ATP + D-Fructose -> ADP + D-Fructose 6-phosphate + H+ in the cytosol. Hexokinase (D-fructose:ATP) (EC 2.7.1.1, 2.7.1.4), encoded by k141_17_3 or k141_17_5 or k141_53_169 or k141_61_71.
- D-Mannose 6-phosphate <-> D-Fructose 6-phosphate in the cytosol. Mannose-6-phosphate isomerase (EC 5.3.1.8), encoded by k141_49_65 or k141_8_2.
- NAD+ + D-Sorbitol 6-phosphate <-> D-Fructose 6-phosphate + H+ + NADH in the cytosol. Sorbitol-6-phosphate dehydrogenase (EC 1.1.1.140), no gene assigned.
- D-Glucose <-> D-Fructose in the cytosol. Xylose isomerase (EC 5.3.1.5), encoded by k141_53_180.
- Adenosine + H2O -> Adenine + D-Ribose in the cytosol. Adenosine hydrolase (EC 3.2.2.1, 3.2.2.7, 3.2.2.8), encoded by k141_37_204 or k141_37_60 or k141_69_24.
- ATP + D-Ribose -> ADP + H+ + Alpha-D-Ribose 5-phosphate in the cytosol. Ribokinase (EC 2.7.1.15), encoded by k141_37_62 or k141_61_71.
- Alpha-D-Ribose 1-phosphate <-> Alpha-D-Ribose 5-phosphate in the cytosol. Phosphopentomutase (EC 5.4.2.2, 5.4.2.7), encoded by k141_53_108 or k141_56_23.
- H2O + Alpha-D-Ribose 5-phosphate -> Phosphate + D-Ribose in the cytosol. Ribose 5-phosphate phosphatase, encoded by k141_38_117 or k141_70_62.
- Methanol + NAD+ <-> Formaldehyde + H+ + NADH in the cytosol. Alcohol dehydrogenase (methanol) (EC 1.1.1.244), encoded by k141_53_150 or k141_53_55 or k141_70_57.
- Butanol + NAD+ <-> Butanal + H+ + NADH in the cytosol. Alcohol dehydrogenase (butanol) (EC 1.1.1.-), encoded by k141_53_150 or k141_53_59.
- Butanal + H2O + NAD+ -> Butyrate (n-C4:0) + 2 H+ + NADH in the cytosol. Aldehyde dehydrogenase (butanal, NAD), encoded by k141_38_31.
- H2O + NAD+ + Phenylacetaldehyde <-> 2 H+ + NADH + Phenylacetic acid in the cytosol. Aldehyde dehydrogenase (phenylacetaldehyde, NAD) (EC 1.2.1.39, 1.2.1.5), encoded by k141_38_31.
- L-Arabinose <-> L-Ribulose in the cytosol. L-arabinose isomerase (EC 5.3.1.4, 5.3.1.5), encoded by k141_19_21.
- ATP + L-Ribulose -> ADP + H+ + L-Ribulose 5-phosphate in the cytosol. L-ribulokinase (L-ribulose) (EC 2.7.1.16), encoded by k141_17_44 or k141_19_23.
- L-Ribulose 5-phosphate <-> D-Xylulose 5-phosphate in the cytosol. L-ribulose-phosphate 4-epimerase (EC 5.1.3.4), encoded by k141_19_22 or k141_63_12.
- L-ascorbate-6-phosphate + H2O -> 3-keto-L-gulonate-6-phosphate + H+ in the cytosol. L-ascorbate 6-phosphate lactonase (EC 3.1.1.-), no gene assigned.
- 3-keto-L-gulonate-6-phosphate + H+ -> CO2 + L-Xylulose 5-phosphate in the cytosol. 3-keto-L-gulonate 6-phosphate decarboxylase (EC 4.1.1.85), no gene assigned.
- L-Xylulose 5-phosphate -> L-Ribulose 5-phosphate in the cytosol. L-xylulose 5-phosphate 3-epimerase (EC 5.-.-.-, 5.1.3.22), no gene assigned.
- 6-Phospho-beta-D-glucosyl-(1,4)-D-glucose + H2O -> D-Glucose 6-phosphate + D-Glucose in the cytosol. 6-phospho-beta-glucosidase, no gene assigned.
- D-Glucose 1-phosphate <-> D-Glucose 6-phosphate in the cytosol. Phosphoglucomutase (EC 5.4.2.2, 5.4.2.5, 5.4.2.8), encoded by k141_45_40 or k141_53_108 or k141_56_23.
- Cyclic diguanosine monophosphate + H2O -> 5-Phosphoguanylyl(3->5)guanosine + H+ in the cytosol. 3,5-cyclic-nucleotide phosphodiesterase, encoded by k141_37_108.
- Cytidine + H2O -> Cytosine + D-Ribose in the cytosol. Cytidine hydrolase (EC 3.2.2.3, 3.2.2.8), encoded by k141_37_60.
- Diacetylchitobiose-6-phosphate + H2O -> N-Acetyl-D-glucosamine 6-phosphate + N-Acetyl-D-glucosamine in the cytosol. Diacetylchitobiose-6-phosphate hydrolase, no gene assigned.
- 2,5-diketo-D-gluconate + H+ + NADPH -> 2-Dehydro-L-gulonate + NADP+ in the cytosol. 2,5-diketo-D-gluconate reductase, encoded by k141_17_45 or k141_19_5.
- 2-Dehydro-L-gulonate + H+ + NADH -> L-Idonate + NAD+ in the cytosol. 2-dehydro-L-gulonate reductase (NADH), encoded by k141_37_140.
- 2-Dehydro-L-gulonate + H+ + NADPH -> L-Idonate + NADP+ in the cytosol. 2-dehydro-L-gulonate reductase (NADPH), encoded by k141_37_140.
- 2,5-diketo-D-gluconate + H+ + NADH -> 5-Dehydro-D-gluconate + NAD+ in the cytosol. 2,5-diketo-D-gluconate reductase (NADH), encoded by k141_37_140.
- 2,5-diketo-D-gluconate + H+ + NADPH -> 5-Dehydro-D-gluconate + NADP+ in the cytosol. 2,5-diketo-D-gluconate reductase (NADPH) (EC 1.1.1.215), encoded by k141_37_140.
- ATP + Deoxyribose -> 2-Deoxy-D-ribose 5-phosphate + ADP + H+ in the cytosol. Deoxyribokinase (EC 2.7.1.15), encoded by k141_37_62 or k141_61_71.
- 2-Deoxy-D-ribose 5-phosphate -> Acetaldehyde + Glyceraldehyde 3-phosphate in the cytosol. Deoxyribose-phosphate aldolase (EC 4.1.2.4), no gene assigned.
- Acetaldehyde + H2O + NAD+ -> Acetate + 2 H+ + NADH in the cytosol. Aldehyde dehydrogenase (acetaldehyde, NAD) (EC 1.2.1.3, 1.2.1.5), encoded by k141_38_31.
- Acetaldehyde + H2O + NADP+ -> Acetate + 2 H+ + NADPH in the cytosol. Aldehyde dehydrogenase (acetaldehyde, NADP) (EC 1.2.1.-, 1.2.1.4, 1.2.1.5), encoded by k141_38_31.
- Glyceraldehyde 3-phosphate + H2O -> D-Glyceraldehyde + Phosphate in the cytosol. Glyceraldehyde-3-phosphate phosphatase, encoded by k141_38_117.
- D-Glyceraldehyde + H+ + NADH <-> Glycerol + NAD+ in the cytosol. Alcohol dehydrogenase (glycerol) (EC 1.1.1.21, 1.1.1.72), encoded by k141_38_66 or k141_53_150 or k141_53_55 or k141_53_59.
- ATP + Glycerol -> ADP + Glycerol 3-phosphate + H+ in the cytosol. Glycerol kinase (EC 2.7.1.30), encoded by k141_17_44.
- Glycerol 3-phosphate + NADP+ <-> Dihydroxyacetone phosphate + H+ + NADPH in the cytosol. Glycerol-3-phosphate dehydrogenase (NADP) (EC 1.1.1.94), encoded by k141_65_4.
- Dihydroxyacetone phosphate + H2O -> Dihydroxyacetone + Phosphate in the cytosol. Alkaline phosphatase (EC 3.1.3.1, 3.1.3.2), encoded by k141_37_83.
- Dihydroxyacetone + Phosphoenolpyruvate -> Dihydroxyacetone phosphate + Pyruvate in the cytosol. Dihydroxyacetone phosphotransferase (EC 2.7.1.121), encoded by k141_31_70.
- L-Fuculose 1-phosphate <-> Dihydroxyacetone phosphate + L-Lactaldehyde in the cytosol. L-fuculose 1-phosphate aldolase (EC 4.1.2.17), encoded by k141_19_22.
- H2O + L-Lactaldehyde + NAD+ -> 2 H+ + L-Lactate + NADH in the cytosol. Lactaldehyde dehydrogenase (EC 1.2.1.22), encoded by k141_38_31.
- H+ + L-Lactaldehyde + NADPH -> (S)-Propane-1,2-diol + NADP+ in the cytosol. Lacaldehyde reductase (S-propane-1,2-diol forming), encoded by k141_70_57.
- D-Fructose 1-phosphate + H2O -> D-Fructose + Phosphate in the cytosol. D-fructose 1-phosphate phosphatase, encoded by k141_38_117 or k141_70_62.
- H2O + Sucrose 6-phosphate -> D-Fructose + D-Glucose 6-phosphate in the cytosol. Beta-fructofuranosidase (EC 3.2.1.26), encoded by k141_37_207.
- H2O + Melibiose -> D-Galactose + D-Glucose in the cytosol. A-galactosidase (melibiose) (EC 3.2.1.22), encoded by k141_4_17.
- ATP + D-Galactose <-> ADP + Alpha-D-Galactose 1-phosphate + H+ in the cytosol. Galactokinase (EC 2.7.1.6), encoded by k141_66_6.
- Alpha-D-Galactose 1-phosphate + UDPglucose <-> D-Glucose 1-phosphate + UDPgalactose in the cytosol. UDPglucose--hexose-1-phosphate uridylyltransferase (EC 2.7.7.12), encoded by k141_66_7.
- Maltopentaose + Phosphate <-> D-Glucose 1-phosphate + Maltotetraose in the cytosol. Maltodextrin phosphorylase (maltopentaose) (EC 2.4.1.1), encoded by k141_11_26.
- Maltohexaose + Phosphate <-> D-Glucose 1-phosphate + Maltopentaose in the cytosol. Maltodextrin phosphorylase (maltohexaose) (EC 2.4.1.1), encoded by k141_11_26.
- Maltoheptaose + Phosphate <-> D-Glucose 1-phosphate + Maltohexaose in the cytosol. Maltodextrin phosphorylase (maltoheptaose) (EC 2.4.1.1), encoded by k141_11_26.
- Maltose + Maltohexaose -> D-Glucose + Maltoheptaose in the cytosol. Amylomaltase (maltohexaose) (EC 2.4.1.25), encoded by k141_45_55 or k141_53_47.
- H2O + Maltoheptaose -> D-Glucose + Maltohexaose in the cytosol. Maltodextrin glucosidase (maltoheptaose) (EC 3.2.1.20), encoded by k141_39_28 or k141_4_3.
- H2O + Maltohexaose -> D-Glucose + Maltopentaose in the cytosol. Maltodextrin glucosidase (maltohexaose) (EC 3.2.1.20), encoded by k141_39_28 or k141_4_3.
- Maltose + Maltopentaose -> D-Glucose + Maltohexaose in the cytosol. Amylomaltase (maltopentaose) (EC 2.4.1.25), encoded by k141_45_55 or k141_53_47.
- H2O + Maltopentaose -> D-Glucose + Maltotetraose in the cytosol. Maltodextrin glucosidase (maltopentaose) (EC 3.2.1.20, 3.2.1.74), encoded by k141_39_28 or k141_4_3.
- Maltose + Maltotetraose -> D-Glucose + Maltopentaose in the cytosol. Amylomaltase (maltotetraose) (EC 2.4.1.25), encoded by k141_45_55 or k141_53_47.
- H2O + Maltotetraose -> D-Glucose + Maltotriose in the cytosol. Maltodextrin glucosidase (maltotetraose), encoded by k141_39_28 or k141_4_3.
- Maltose + Maltotriose -> D-Glucose + Maltotetraose in the cytosol. Amylomaltase (maltotriose) (EC 2.4.1.25), encoded by k141_45_55 or k141_53_47.
- H2O + Maltotriose -> D-Glucose + Maltose in the cytosol. Maltodextrin glucosidase (maltotriose) (EC 3.2.1.20), encoded by k141_37_162 or k141_39_28 or k141_4_3.
- Trehalose <-> Maltose in the cytosol. Maltose trehalose isomerase (EC 5.4.99.16), encoded by k141_45_57 or k141_4_3 or k141_4_5.
- UDPglucose <-> UDPgalactose in the cytosol. UDPglucose 4-epimerase (EC 5.1.3.2), encoded by k141_53_121 or k141_53_148 or k141_66_32.
- Galactitol 1-phosphate + NAD+ <-> H+ + NADH + D-Tagatose 6-phosphate in the cytosol. Galactitol-1-phosphate dehydrogenase (EC 1.1.1.251), encoded by k141_38_66 or k141_53_51.
- (3S)-3-Hydroxyadipyl-CoA + NAD+ <-> H+ + NADH + 3-Oxoadipyl-CoA in the cytosol. 3-hydroxyadipyl-CoA dehydrogenase (NAD+) (EC 1.1.1.157, 1.1.1.35), encoded by k141_37_163.
- H+ + Hydroxypyruvate + NADH -> (R)-Glycerate + NAD+ in the cytosol. Hydroxypyruvate reductase (NADH) (EC 1.1.1.26, 1.1.1.29, 1.1.1.81), encoded by k141_17_24 or k141_17_29 or k141_37_140.
- H+ + Hydroxypyruvate + NADPH -> (R)-Glycerate + NADP+ in the cytosol. Hydroxypyruvate reductase (NADPH) (EC 1.1.1.79, 1.1.1.81), encoded by k141_17_24 or k141_37_140.
- H2O + Lactose -> D-Galactose + D-Glucose in the cytosol. B-galactosidase (EC 3.2.1.108, 3.2.1.23), encoded by k141_37_54 or k141_38_179 or k141_56_42.
- H2O + Lactose -> D-Galactose + D-Glucose in the periplasm. B-galactosidase (EC 3.2.1.108, 3.2.1.23), encoded by k141_37_32.
- D-Malate + NAD+ -> CO2 + NADH + Pyruvate in the cytosol. Malate decarboxylating oxidoreductase (decarboxylating) (EC 1.1.1.83), encoded by k141_66_14.
- FAD + Isovaleryl-CoA <-> 3-Methylbut-2-enoyl-CoA + FADH2 in the cytosol. 3-Methylbutanoyl-CoA:(acceptor) 2,3-oxidoreductase (EC 1.3.8.4, 1.3.8.7, 1.3.99.10), no gene assigned.
- 2-Methylcitrate -> Cis-2-Methylaconitate + H2O in the cytosol. 2-methylcitrate dehydratase (EC 4.2.1.79), no gene assigned.
- Cis-2-Methylaconitate + H2O <-> Methylisocitrate in the cytosol. 2-methylisocitrate dehydratase (EC 4.2.1.99), encoded by k141_61_107.
- H+ + (S)-Methylmalonyl-CoA -> CO2 + Propanoyl-CoA in the cytosol. Methylmalonyl-CoA decarboxylase (EC 4.1.1.41, 4.1.1.9), encoded by k141_53_8.
- Phosphate + Propanoyl-CoA -> CoA + Propanoyl phosphate in the cytosol. Phosphate acetyltransferase (EC 2.3.1.222, 2.3.1.8), encoded by k141_38_186.
- ADP + Propanoyl phosphate <-> ATP + Propionate (n-C3:0) in the cytosol. Propionate kinase (EC 2.7.2.15), encoded by k141_38_185.
- 2-Oxobutanoate + CoA -> Formate + Propanoyl-CoA in the cytosol. 2-Oxobutanoate formate lyase (EC 2.3.1.54), encoded by k141_3_12 or (k141_3_11 and k141_3_12).
- 2-Phosphoglycolate + H2O -> Glycolate + Phosphate in the cytosol. Phosphoglycolate phosphatase (EC 3.1.3.18), encoded by k141_38_117 or k141_45_40.
- D-Mannose 1-phosphate <-> D-Mannose 6-phosphate in the cytosol. Phosphomannomutase (EC 5.4.2.8), encoded by k141_39_74 or k141_53_108 or k141_56_23.
- H2O + D-Mannose 6-phosphate -> D-Mannose + Phosphate in the cytosol. Mannose 6-phosphate phosphatase, encoded by k141_38_117 or k141_70_62.
- ATP + D-Mannose -> ADP + H+ + D-Mannose 6-phosphate in the cytosol. Hexokinase (D-mannose:ATP) (EC 2.7.1.1, 2.7.1.7), encoded by k141_17_3 or k141_53_167.
- H+ + D-Lactaldehyde + NADPH -> (R)-Propane-1,2-diol + NADP+ in the cytosol. Propane-1,2-diol:NADP+ 1-oxidoreductase (EC 1.1.1), encoded by k141_17_45 or k141_70_57.
- H2O + D-Ribulose 5-phosphate -> Phosphate + D-Ribulose in the cytosol. Ribulose-5-Phosphate Phosphatase, encoded by k141_38_117.
- H2O + Sucrose -> D-Fructose + D-Glucose in the cytosol. Sucrose hydrolyzing enzyme (EC 2.4.1.10, 2.4.1.4, 2.4.1.9, 3.2.1.10, 3.2.1.20, 3.2.1.26, 3.2.1.48), encoded by k141_37_207 or k141_4_3.
- H2O + Alpha,alpha'-Trehalose 6-phosphate -> D-Glucose 6-phosphate + D-Glucose in the cytosol. Trehalose-6-phosphate hydrolase (EC 3.2.1.122, 3.2.1.93), encoded by k141_4_3.
- H2O + Uridine -> D-Ribose + Uracil in the cytosol. Uridine hydrolase (EC 3.2.2.3), encoded by k141_37_60.
- D-Xylose <-> D-Xylulose in the cytosol. Xylose isomerase (EC 5.3.1.5), encoded by k141_53_180.
- ATP + D-Xylulose -> ADP + H+ + D-Xylulose 5-phosphate in the cytosol. Xylulokinase (EC 2.7.1.17), encoded by k141_17_44 or k141_19_23 or k141_53_193.
- Gamma-glutamyl-gamma-butyraldehyde + H2O + NADP+ <-> Gamma-glutamyl-gamma aminobutyric acid + 2 H+ + NADPH in the cytosol. Gamma-glutamyl-gamma aminobutyric acid dehydrogenase (EC 1.2.1.-), no gene assigned.
- Gamma-glutamyl-gamma aminobutyric acid + H2O -> 4-Aminobutanoate + L-Glutamate in the cytosol. Gamma-glutamyl-gamma-aminobutyric acid hydrolase (EC 3.5.1.94), encoded by k141_19_20.
- ATP + L-Glutamate + Putrescine -> ADP + Gamma-glutamyl-putrescine + H+ + Phosphate in the cytosol. Gamma glutamyl putrescine synthase (EC 6.3.1.11), encoded by k141_17_35.
- Gamma-glutamyl-putrescine + H2O + O2 -> Gamma-glutamyl-gamma-butyraldehyde + Hydrogen peroxide + Ammonium in the cytosol. Gamma glutamyl putrescine oxidase, no gene assigned.